Pantothenate and CoA biosynthesis in Treponema pallidum subsp. pallidum SS14
Subsystem of 455434.6 (emmamglass/Bacterial_Pathogens_GENRE_Database), a genome-scale metabolic model of Treponema pallidum subsp. pallidum SS14. It holds 7 reactions and 5 genes.
The model file names no subsystems; reactions are grouped by the subsystem or pathway that their identifiers have in BiGG, VMH, KEGG or MetaCyc, so a group may be only a fragment of its pathway.
The model names genes by KEGG entries, such as sdz:Asd1617_00381. These are probably homologs, not this organism's own genes.

1. (R)-Pantoate:NADP+ 2-oxidoreductase, EC 1.1.1.169
   NADP + Pantoate <-> NADPH + 2-Dehydropantoate + H+  (cytosol)
   Genes: sdz:Asd1617_00381

2. ATP:pantothenate 4'-phosphotransferase, EC 2.7.1.33, 2.7.1.34
   Pantetheine + ATP <-> Phosphopantetheine + ADP + H+  (cytosol)
   Genes: tpp:TPASS_0431

3. Pantetheine-Phosphate Adenylyltransferase, EC 2.7.7.3
   ATP + Phosphopantetheine -> Dephospho-CoA + PPi  (cytosol)
   Genes: tpa:TP_0283

4. Dephospho-Coa Kinase, EC 2.7.1.24
   ATP + Dephospho-CoA -> ADP + CoA + H+  (cytosol)
   Genes: tpa:TP_0296

5. ATP:pantothenate 4'-phosphotransferase, EC 2.7.1.33
   PAN + ATP <-> 4-phosphopantothenate + ADP + H+  (cytosol)
   Genes: tpp:TPASS_0431

6. ATP:pantothenate 4'-phosphotransferase, EC 2.7.1.33
   N-Pantothenoylcysteine + ATP <-> (R)-4'-Phosphopantothenoyl-L-cysteine + ADP + H+  (cytosol)
   Genes: tpp:TPASS_0431

7. CoA:apo-[acyl-carrier-protein] pantetheinephosphotransferase, EC 2.7.8.-, 2.7.8.7
   apo-ACP + CoA <-> Adenosine 3-5-bisphosphate + ACP  (cytosol)
   Genes: tpa:TP_0828

Genes: sdz:Asd1617_00381, tpp:TPASS_0431, tpa:TP_0283, tpa:TP_0828, tpa:TP_0296